Propanoate metabolism in an organism or community that the file does not name
Subsystem of lane122s000521_bin.1.s (franciscozorrilla/soil_auxo), a genome-scale metabolic model of an organism or community that the file does not name. It holds 3 reactions and 2 genes.
The model file names no subsystems; reactions are grouped by the subsystem or pathway that their identifiers have in BiGG, VMH, KEGG or MetaCyc, so a group may be only a fragment of its pathway.

1. Acetyl-CoA synthase (propionate) (ACS2), EC 6.2.1.17
   ATP + CoA + Propionate (n-C3:0) => AMP + Propanoyl-CoA + Diphosphate  (cytosol)
   Genes: NODE_3_length_441770_cov_111_483598_246

2. Propionyl-CoA carboxylase (PPCOAC), EC 6.4.1.3
   ATP + Bicarbonate + Propanoyl-CoA => ADP + H+ + (S)-Methylmalonyl-CoA + Phosphate  (cytosol)
   Genes: NODE_2_length_626052_cov_98_809841_55

3. (S)-Methylmalonate semialdehyde:NAD+ oxidoreductase (CoA-propanoylating) (MMTSAO), EC 1.2.1.27
   CoA + (S)-Methylmalonate semialdehyde + NAD+ => CO2 + NADH + Propanoyl-CoA  (cytosol)

Genes: NODE_3_length_441770_cov_111_483598_246, NODE_2_length_626052_cov_98_809841_55